One subsystem of mbry_add_from_modelseeddrf_1 (xinlia/BuildGEM), a genome-scale metabolic model of an organism or community that the file does not name: 12 reactions and 5 genes.
The model file names no subsystems; reactions are grouped by the subsystem or pathway that their identifiers have in BiGG, VMH, KEGG or MetaCyc, so a group may be only a fragment of its pathway.

- NADP + 2-C-methyl-D-erythritol4-phosphate <-> NADPH + H+ + 1-deoxy-D-xylulose5-phosphate in the cytosol. 1-Deoxy-D-xylulose-5-phosphate isomeroreductase (EC 1.1.1.267), encoded by B1812_RS20315.
- CTP + 2-C-methyl-D-erythritol4-phosphate -> PPi + 4--cytidine5-diphospho-2-C-methyl-D-erythritol in the cytosol. CTP: 2-C-Methyl-D-erythritol 4-phosphate cytidylyltransferase (EC 2.7.7.60), encoded by B1812_RS21165.
- ATP + 4--cytidine5-diphospho-2-C-methyl-D-erythritol -> ADP + H+ + 2-phospho-4--cytidine5-diphospho-2-C-methyl-D-erythritol in the cytosol. ATP:4-(Cytidine 5'-diphospho)-2-C-methyl-D-erythritol 2-phosphotransferase (EC 2.7.1.148), encoded by B1812_RS14775.
- 2-phospho-4--cytidine5-diphospho-2-C-methyl-D-erythritol <-> CMP + 2-C-methyl-D-erythritol2-4-cyclodiphosphate in the cytosol. 2-Phospho-4-(cytidine 5'-diphospho)-2-C-methyl-D-erythritol CMP-lyase (cyclizing) (EC 4.6.1.12), encoded by B1812_RS21165.
- 2 H+ + 2-C-methyl-D-erythritol2-4-cyclodiphosphate + 2 Reducedferredoxin -> H2O + 1-Hydroxy-2-methyl-2-butenyl 4-diphosphate + 2 Oxidizedferredoxin in the cytosol. (E)-4-hydroxy-3-methylbut-2-en-1-yl-diphosphate:oxidized ferredoxinoxidoreductase (hydrating) (EC 1.17.7.1), no gene assigned.
- NADH + H+ + 1-Hydroxy-2-methyl-2-butenyl 4-diphosphate -> H2O + NAD + DMAPP in the cytosol. 1-hydroxy-2-methyl-2-(E)-butenyl 4-diphosphate reductase (dmpp) (EC 1.17.1.2), encoded by B1812_RS05190.
- Isopentenyldiphosphate + DMAPP -> PPi + H+ + Geranyldiphosphate in the cytosol. Dimethylallyl-diphosphate:isopentenyl-diphosphate (EC 2.5.1.1), no gene assigned.
- Isopentenyldiphosphate + Geranyldiphosphate -> PPi + H+ + Farnesyldiphosphate in the cytosol. Geranyl-diphosphate:isopentenyl-diphosphate geranyltrans-transferase (EC 2.5.1.10), encoded by B1812_RS03095.
- 5 Isopentenyldiphosphate + Farnesyldiphosphate -> 5 PPi + 5 H+ + Farnesylfarnesylgeraniol in the cytosol. (2E,6E)-farnesyl-diphosphate:isopentenyl-diphosphate farnesyltranstransferase (adding 5 isopentenyl units) (EC 2.5.1.90), no gene assigned.
- NADPH + H+ + 1-Hydroxy-2-methyl-2-butenyl 4-diphosphate -> H2O + NADP + Isopentenyldiphosphate in the cytosol. isopentenyl-diphosphate:NAD(P)+ oxidoreductase (EC 1.17.1.2), encoded by B1812_RS05190.
- 7 Isopentenyldiphosphate + trans,trans,cis-Geranylgeranyl diphosphate -> 7 PPi + 7 H+ + Bactoprenyl diphosphate in the cytosol. (2E,6E)-farnesyl-diphosphate:isopentenyl-diphosphate cistransferase (adding 8 isopentenyl units) (EC 2.5.1.31), no gene assigned.
- S-Farnesyl protein + H2O -> Peptide + Protein C-terminal S-farnesyl-L-cysteine in the cytosol. CAAX protease (EC 3.4.22.-, 3.4.24.84), no gene assigned.

Genes: B1812_RS20315, B1812_RS21165, B1812_RS14775, B1812_RS05190, B1812_RS03095

Subsystem: Terpenoid backbone biosynthesis